Aminobenzoate degradation in Clostridium botulinum CDC66177
Subsystem of AGORA2 Clostridium botulinum CDC66177, a genome-scale metabolic model of Clostridium botulinum CDC66177, version 2.01. It holds 4 reactions and 6 genes.

- 4-hydroxybenzoate + H+ <-> CO2 + Phenol in the cytosol. 4 hydroxybenzoate carboxy lyase phenol forming, encoded by B710_RS0104945 or WP_017352579.1.
- 4-nitrophenyl phosphate(2-) + H2O -> H+ + phosphate + 4-Hydroxynitrobenzene, p-Nitrophenol in the cytosol. 4-Nitrophenyl phosphate phosphohydrolase (EC 3.1.3.1, 3.1.3.2, 3.1.3.41), encoded by WP_017352954.1 or WP_017353899.1.
- Benzamide + H2O -> benzoate + Ammonium in the cytosol. Acylamide aminohydrolase (EC 3.5.1.4), encoded by B710_RS0115710.
- Dihydrophloroglucinol + H2O <-> 3-Hydroxy-5-oxohexanoate + H+ in the cytosol. Dihydrophloroglucinol hydrolase, encoded by B710_RS0106185.